Biosynthesis of cofactors, prosthetic groups, and carriers in Clostridium acetobutylicum ATCC 824
Subsystem of Cacetobut_824Reg_glc (ErlonMendes/Engenharia-Quimica-MATLAB), a genome-scale metabolic model of Clostridium acetobutylicum ATCC 824. It holds 71 reactions and 74 genes.

- ATP + 4-Amino-2-methyl-5-phosphomethylpyrimidine → ADP + 2-Methyl-4-amino-5-hydroxymethylpyrimidine diphosphate in the cytosol. phosphomethylpyrimidine kinase (EC 2.7.4.7), encoded by CAC3095.
- H+ + 2-Methyl-4-amino-5-hydroxymethylpyrimidine diphosphate + 4-Methyl-5-(2-phosphoethyl)-thiazole → Diphosphate + Thiamin monophosphate in the cytosol. thiamine-phosphate diphosphorylase (EC 2.5.1.3), encoded by CAC0495 or CAC2920.
- ATP + 4-Methyl-5-(2-hydroxyethyl)-thiazole → ADP + H+ + 4-Methyl-5-(2-phosphoethyl)-thiazole in the cytosol. hydroxyethylthiazole kinase (EC 2.7.1.50), encoded by CAC3096.
- 2 H+ + 5-Phospho-alpha-D-ribose 1-diphosphate + Quinolinate → CO2 + Diphosphate + Nicotinate D-ribonucleotide in the cytosol. nicotinate-nucleotide diphosphorylase (carboxylating) (EC 2.4.2.19), encoded by CAC1023.
- ATP + H+ + Nicotinate D-ribonucleotide ⇌ Diphosphate + Deamino-NAD+ in the cytosol. nicotinate-nucleotide adenylyltransferase (EC 2.7.7.1, 2.7.7.18), encoded by CAC1262 or CAC1781.
- ATP + H2O + L-Glutamine + Deamino-NAD+ → H+ + Nicotinamide adenine dinucleotide + Diphosphate + AMP + L-Glutamate in the cytosol. NAD synthase (glutamine-hydrolysing) (EC 6.3.5.1), encoded by CAC1050 or CAC1782.
- ATP + L-Glutamate + 5,6,7,8-Tetrahydrofolate ⇌ ADP + H+ + Phosphate + Tetrahydrofolyl-[Glu](2) in the cytosol. Tetrahydrofolate:L-glutamate gamma-ligase (ADP-forming) (EC 6.3.2.17), encoded by CAC2398.
- ATP + L-Glutamate + L-Cysteine → ADP + H+ + Phosphate + gamma-L-Glutamyl-L-cysteine in the cytosol. gamma-glutamylcysteine synthetase (EC 6.3.2.2), encoded by CAC1539.
- ATP + L-Glutamate + Dihydropteroate → ADP + H+ + Phosphate + 7,8-Dihydrofolate in the cytosol. dihydrofolate synthase (EC 6.3.2.12, 6.3.2.17), encoded by CAC2398.
- H+ + Nicotinamide adenine dinucleotide phosphate - reduced + 7,8-Dihydrofolate ⇌ Nicotinamide adenine dinucleotide phosphate + 5,6,7,8-Tetrahydrofolate in the cytosol. dihydrofolate reductase (EC 1.5.1.3), encoded by CAC3004.
- Nicotinate D-ribonucleotide + 5,6-Dimethylbenzimidazole → H+ + Nicotinate + N1-(5-Phospho-alpha-D-ribosyl)-5,6-dimethylbenzimidazole in the cytosol. CobT, encoded by CAC1372.
- H2O + N1-(5-Phospho-alpha-D-ribosyl)-5,6-dimethylbenzimidazole → Phosphate + N1-(alpha-D-ribosyl)-5,6-dimethylbenzimidazole in the cytosol. alpha-ribazole-5-phosphatase, encoded by CAC1385.
- N1-(alpha-D-ribosyl)-5,6-dimethylbenzimidazole + Adenosine-GDP-cobinamide → H+ + GMP + Adenosylcobalamin in the cytosol. cobalamin-5-phosphate synthase, encoded by CAC1384.
- Isopentenyl diphosphate + all trans Decaprenyl diphosphate → Diphosphate + Undecaprenyl diphosphate in the cytosol. undecaprenyl-diphosphate synthase, encoded by CAC1791 or CAC1432.
- 16 ATP + 16 H2O + nitrogen + 8 ferredoxin (reduced) 2[4Fe-4S] → 16 ADP + 6 H+ + 16 Phosphate + 2 Ammonium + Hydrogen + 8 ferredoxin (oxidized) 2[4Fe-4S] in the cytosol. nitrogenase, encoded by CAC0257 or CAC0258 or CAC0253 or CAC0256.
- S-Adenosyl-L-methionine + 8-Amino-7-oxononanoate ⇌ 7,8-Diaminononanoate + S-Adenosyl-4-methylthio-2-oxobutanoate in the cytosol. adenosylmethionine-8-amino-7-oxononanoate transaminase (EC 2.6.1.62), encoded by CAC1362.
- ATP + CO2 + 7,8-Diaminononanoate → ADP + 3 H+ + Phosphate + Dethiobiotin in the cytosol. dethiobiotin synthase (EC 6.3.3.3), encoded by CAC1361.
- Dethiobiotin + S-Adenosyl-L-methionine + Sulfur → H+ + 5,10-Methenyltetrahydrofolate + 5'-Deoxyadenosine + Biotin in the cytosol. Biotin synthase (EC 2.8.1.6), encoded by CAC1631 or CAC0210.
- H2O + GTP → H+ + Formate + 2-Amino-4-hydroxy-6-(erythro-1,2,3-trihydroxypropyl)dihydropteridine triphosphate in the cytosol. GTP cyclohydrolase I (EC 3.5.4.16), encoded by CAC3626.
- 2-Amino-4-hydroxy-6-(erythro-1,2,3-trihydroxypropyl)dihydropteridine triphosphate → Inorganic triphosphate + 6-Pyruvoyl-5,6,7,8-tetrahydropterin in the cytosol. 6-pyruvoyltetrahydropterin synthase (EC 4.2.3.12), encoded by CAC3624 or CAC2592 or CAC2585 or CAC2581 or CAC2576 or CAC2526.
- 3 H2O + 2-Amino-4-hydroxy-6-(erythro-1,2,3-trihydroxypropyl)dihydropteridine triphosphate → 2 H+ + 3 Phosphate + Dihydroneopterin in the cytosol. alkaline phosphatase (Dihydroneopterin) (EC 3.1.3.1), encoded by CAC1003.
- Dihydroneopterin → H+ + 2-Amino-4-hydroxy-6-hydroxymethyl-7,8-dihydropteridine + Glycolaldehyde in the cytosol. dihydroneopterin aldolase, encoded by CAC2927.
- 2-Amino-4-hydroxy-6-hydroxymethyl-7,8-dihydropteridine + 4-Aminobenzoate → H2O + Dihydropteroate in the cytosol. dihydropteroate synthase, encoded by CAC2926.
- ATP + 2-Amino-4-hydroxy-6-hydroxymethyl-7,8-dihydropteridine → H+ + AMP + 2-Amino-4-hydroxy-6-hydroxymethyl-7,8-dihydropteridine diphosphate in the cytosol. 2-amino-4-hydroxy-6-hydroxymethyldihydropteridine diphosphokinase, encoded by CAC2927.
- 4-Aminobenzoate + 2-Amino-4-hydroxy-6-hydroxymethyl-7,8-dihydropteridine diphosphate → Diphosphate + Dihydropteroate in the cytosol. dihydropteroate synthase (EC 2.5.1.15), encoded by CAC2926.
- Nicotinamide adenine dinucleotide phosphate - reduced + Folate → Nicotinamide adenine dinucleotide phosphate + 7,8-Dihydrofolate in the cytosol. folate reductase (EC 1.5.1.3), encoded by CAC3004.
- Nicotinamide adenine dinucleotide phosphate + 5,10-Methylenetetrahydrofolate ⇌ Nicotinamide adenine dinucleotide phosphate - reduced + L-Methionine in the cytosol. methylenetetrahydrofolate dehydrogenase (NADP) (EC 1.5.1.5), encoded by CAC2083.
- H2O + L-Methionine ⇌ H+ + 10-Formyltetrahydrofolate in the cytosol. methenyltetrahydrofolate cyclohydrolase (EC 1.5.1.15, 3.5.4.9), encoded by CAC2083.
- H+ + Nicotinamide adenine dinucleotide phosphate - reduced + cobalt-precorrin 6 → Nicotinamide adenine dinucleotide phosphate + cobalt-dihydro-precorrin 6 in the cytosol. precorrin-6A reductase (EC 1.3.1.54), encoded by CAC1381.
- 2 S-Adenosyl-L-methionine + cobalt-dihydro-precorrin 6 → H+ + CO2 + 2 S-Adenosyl-L-homocysteine + cobalt-precorrin 8 in the cytosol. precorrin-6Y C5,15-methyltransferase (decarboxylating) (EC 2.1.1.132), encoded by CAC0584.
- cobalt-precorrin 8 ⇌ Cobyrinate in the cytosol. precorrin-8X methylmutase (EC 5.4.99.60), encoded by CAC1376.
- H+ + L-Aspartate → CO2 + D-Alanyl-D-alanine in the cytosol. aspartate 1-decarboxylase (EC 4.1.1.11, 4.1.1.15), encoded by CAC2916.
- ATP + D-Alanyl-D-alanine + (R)-Pantoate → H+ + Diphosphate + AMP + (R)-Pantothenate in the cytosol. pantothenate synthase (EC 6.3.2.1), encoded by CAC2915.
- ATP + (R)-Pantothenate → ADP + H+ + D-4'-Phosphopantothenate in the cytosol. pantothenate kinase (EC 2.7.1.33), encoded by CAC3200.
- CTP + D-4'-Phosphopantothenate + L-Cysteine → H+ + Diphosphate + N-((R)-4-Phosphopantothenoyl)-L-cysteine + CMP in the cytosol. phosphopantothenate-cysteine ligase (EC 6.3.2.5), encoded by CAC1720.
- H+ + N-((R)-4-Phosphopantothenoyl)-L-cysteine → CO2 + Pantetheine 4'-phosphate in the cytosol. phosphopantothenoylcysteine decarboxylase (EC 4.1.1.36), encoded by CAC1720.
- ATP + H+ + Pantetheine 4'-phosphate → Diphosphate + Dephospho-CoA in the cytosol. pantetheine-phosphate adenylyltransferase (EC 2.7.7.3), encoded by CAC1738.
- ATP + Dephospho-CoA → ADP + H+ + Coenzyme A in the cytosol. dephospho-CoA kinase (EC 2.7.1.24), encoded by CAC1099.
- H2O + 3-Methyl-2-oxobutanoate + 5,10-Methylenetetrahydrofolate → 5,6,7,8-Tetrahydrofolate + 2-Dehydropantoate in the cytosol. 3-methyl-2-oxobutanoate hydroxymethyltransferase (EC 2.1.2.11), encoded by CAC2914.
- H+ + Nicotinamide adenine dinucleotide phosphate - reduced + 2-Dehydropantoate → Nicotinamide adenine dinucleotide phosphate + (R)-Pantoate in the cytosol. 2-dehydropantoate 2-reductase (EC 1.1.1.169), encoded by CAC1605 or CAC1471 or CAC2937.
- ATP + Pyridoxamine → ADP + H+ + Pyridoxamine 5'-phosphate in the cytosol. pyridoxamine kinase (EC 2.7.1.35), encoded by CAC1622.
- ATP + Pyridoxal → ADP + H+ + Pyridoxal 5'-phosphate in the cytosol. pyridoxal kinase (EC 2.7.1.35), encoded by CAC1622.
- ATP + Pyridoxine → ADP + H+ + Pyridoxine 5'-phosphate in the cytosol. pyridoxine kinase (EC 2.7.1.35), encoded by CAC1622.
- 3 H2O + GTP → 2 H+ + Diphosphate + Formate + 2,5-Diamino-6-hydroxy-4-(5'-phosphoribosylamino)-pyrimidine in the cytosol. GTP cyclohydrolase II, encoded by CAC0592.
- H+ + H2O + 2,5-Diamino-6-hydroxy-4-(5'-phosphoribosylamino)-pyrimidine → Ammonium + 5-Amino-6-(5'-phosphoribosylamino)uracil in the cytosol. diaminohydroxyphosphoribosylaminopyrimidine deaminase, encoded by CAC0590.
- H+ + Nicotinamide adenine dinucleotide phosphate - reduced + 5-Amino-6-(5'-phosphoribosylamino)uracil → Nicotinamide adenine dinucleotide phosphate + 5-Amino-6-(5'-phosphoribitylamino)uracil in the cytosol. 5-amino-6-(5-phosphoribosylamino)uracil reductase (EC 1.1.1.193), encoded by CAC0590.
- H2O + 5-Amino-6-(5'-phosphoribitylamino)uracil → Phosphate + 4-(1-D-Ribitylamino)-5-aminouracil in the cytosol. pyrimidine phosphatase (EC 3.1.3.-, 3.1.3.104), encoded by CAC0407 or CAC0035.
- 4-(1-D-Ribitylamino)-5-aminouracil + 3,4-dihydroxy-2-butanone 4-phosphate → 2 H2O + Phosphate + 6,7-Dimethyl-8-(1-D-ribityl)lumazine in the cytosol. riboflavin synthase (EC 2.5.1.78, 2.5.1.9), encoded by CAC0591 and CAC0593.
- 2 6,7-Dimethyl-8-(1-D-ribityl)lumazine → Riboflavin + 4-(1-D-Ribitylamino)-5-aminouracil in the cytosol. riboflavin synthase (EC 2.5.1.9), encoded by CAC0591 and CAC0593.
- ATP + Riboflavin → ADP + H+ + FMN in the cytosol. riboflavin kinase (EC 2.7.1.26), encoded by CAC1806.
- ATP + H+ + FMN → Diphosphate + Flavin adenine dinucleotide oxidized in the cytosol. FMN adenylyltransferase (EC 2.7.7.2), encoded by CAC1806.
- H2O + L-Aspartate + O2 → Oxaloacetate + Ammonium + Hydrogen peroxide in the cytosol. L-aspartate oxidase, encoded by CAC1024.
- H+ + Glyceraldehyde 3-phosphate + Pyruvate → CO2 + 1-deoxy-D-xylulose 5-phosphate in the cytosol. DXP-synthase (EC 2.2.1.7), encoded by CAC2077 or CAP0106.
- H+ + Nicotinamide adenine dinucleotide phosphate - reduced + 1-deoxy-D-xylulose 5-phosphate → Nicotinamide adenine dinucleotide phosphate + 2-C-methyl-D-erythritol 4-phosphate in the cytosol. 1-deoxy-D-xylulose-5-phosphate reductoisomerase (EC 1.1.1.267), encoded by CAC1795.
- H+ + CTP + 2-C-methyl-D-erythritol 4-phosphate → Diphosphate + 4-(cytidine 5'-diphospho)-2-C-methyl-D-erythritol in the cytosol. MEP cytidylyltransferase (EC 2.7.7.60), encoded by CAC3184.
- ATP + 4-(cytidine 5'-diphospho)-2-C-methyl-D-erythritol → ADP + H+ + 2-phospho-4-(cytidine 5'-diphospho)-2-C-methyl-D-erythritol in the cytosol. CDP-ME kinase (EC 2.7.1.148), encoded by CAC2902.
- 2-phospho-4-(cytidine 5'-diphospho)-2-C-methyl-D-erythritol → CMP + 2-c-methyl-d-erythritol-2,4-cyclodiphosphate in the cytosol. MECDP-synthase (EC 4.6.1.12), encoded by CAC0434.
- Nicotinamide adenine dinucleotide - reduced + 2-c-methyl-d-erythritol-2,4-cyclodiphosphate → H2O + Nicotinamide adenine dinucleotide + 1-hydroxy-2-methyl-2-(E)-butenyl 4-diphosphate in the cytosol. 2C-methyl-D-erythritol 2,4 cyclodiphosphate dehydratase, encoded by CAC1797.
- H+ + Nicotinamide adenine dinucleotide phosphate - reduced + L-Glutamyl-tRNA(Glu) → Nicotinamide adenine dinucleotide phosphate + L-Glutamate 1-semialdehyde + tRNA (Glu) in the cytosol. Glutamyl-tRNA reductase (EC 1.2.1.70), encoded by CAC0095.
- L-Glutamate 1-semialdehyde → 5-Amino-4-oxopentanoate in the cytosol. glutamate-1-semialdehyde aminotransferase, encoded by CAC0099.
- 2 5-Amino-4-oxopentanoate → H+ + 2 H2O + Porphobilinogen in the cytosol. porphobilinogen synthase (EC 4.2.1.24), encoded by CAC0100.
- H2O + 4 Porphobilinogen → 4 Ammonium + Hydroxymethylbilane in the cytosol. hydroxymethylbilane synthase (EC 2.5.1.61, 4.3.1.8), encoded by CAC0097.
- Hydroxymethylbilane → H2O + Uroporphyrinogen III in the cytosol. uroporphyrinogen-III synthase (EC 4.2.1.75), encoded by CAC0098.
- Uroporphyrinogen III + 2 S-Adenosyl-L-methionine → H+ + dihydrosirohydrochlorin(Precorrin 2) + 2 S-Adenosyl-L-homocysteine in the cytosol. uroporphyrinogen methyltransferase (EC 2.1.1.107), encoded by CAC0098.
- S-Adenosyl-L-methionine + cobalt-precorrin2 → H+ + S-Adenosyl-L-homocysteine + cobalt-precorrin 3 in the cytosol. cobalt-factor II C20-methyltransferase, encoded by CAC1379.
- S-Adenosyl-L-methionine + cobalt-precorrin 3 → S-Adenosyl-L-homocysteine + cobalt-precorrin 4 in the cytosol. precorrin-3B C17-methyltransferase (EC 2.1.1.131), encoded by CAC1382.
- S-Adenosyl-L-methionine + cobalt-precorrin 4 → H+ + S-Adenosyl-L-homocysteine + cobalt-precorrin 5 in the cytosol. precorrin-4 C11-methyltransferase (EC 2.1.1.133), encoded by CAC1380.
- O-Succinylbenzoyl-CoA → Coenzyme A + 1,4-Dihydroxy-2-naphthoate in the cytosol. naphthoate synthase (EC 4.1.3.36), no gene assigned.
- Nicotinamide adenine dinucleotide + 1,4-Dihydroxy-2-naphthoate + all-trans-Heptaprenyl diphosphate → Nicotinamide adenine dinucleotide - reduced + CO2 + Diphosphate + 2-Demethylmenaquinone 7 in the cytosol. 1,4-dihydroxy-2-naphthoate octaprenyltransferase, no gene assigned.
- Nicotinamide adenine dinucleotide phosphate - reduced + S-Adenosyl-L-methionine + 2-Demethylmenaquinone 7 → Nicotinamide adenine dinucleotide phosphate + Menaquinol 7 + S-Adenosyl-L-homocysteine in the cytosol. S-adenosylmethione:2-demthylmenaquinone methyltransferase (menaquinone 7), encoded by CAC1686.
- D-Ribulose 5-phosphate → H+ + Formate + 3,4-dihydroxy-2-butanone 4-phosphate in the cytosol. 3,4-Dihydroxy-2-butanone-4-phosphate (EC 4.1.99.12), encoded by CAC0592.